beta-Alanine metabolism in Pseudomonas denitrificans ATCC 13867
Subsystem of Path2Models BMID000000142055, a genome-scale metabolic model of Pseudomonas denitrificans ATCC 13867. It holds 9 reactions and 15 genes.
The model assigns no subsystems; reactions are grouped by the KEGG pathway of their KEGG reaction, so a group may be only a fragment of its pathway. Arrows are two-way because the pipeline did not curate directions.

1. 4-aminobutanal:NAD+ 1-oxidoreductase (MNXR337_i), EC 1.2.1.-, 1.2.1.19, 1.2.1.3
   H2O + 4-ammoniobutanal + NAD(+) <=> 2 H(+) + NADH(2-) + 4-aminobutanoate  (intracellular)
   Genes: H681_24150 or H681_10410

2. 3-Oxopropanoate:NAD+ oxidoreductase (decarboxylating, CoA-acetylating) (MNXR3607_i), EC 1.2.1.-, 1.2.1.18, 1.2.1.27
   CoA + 3-oxopropanoate + NAD(+) <=> NADH(2-) + CO(2) + acetyl-CoA(4-)  (intracellular)
   Genes: H681_00755 or H681_13435 or H681_17690

3. 3-Oxopropanoate:NADP+ oxidoreductase (decarboxylating, CoA-acetylating) (MNXR5704_i), EC 1.2.1.-, 1.2.1.18
   CO(2) + acetyl-CoA(4-) + NADPH <=> CoA + 3-oxopropanoate + NADP(+)  (intracellular)
   Genes: H681_00755 or H681_13435 or H681_17690

4. L-Alanine:3-oxopropanoate aminotransferase (MNXR738_i), EC 2.6.1.18
   3-oxopropanoate + L-alanine zwitterion <=> beta-alanine zwitterion + pyruvate  (intracellular)
   Genes: H681_00745

5. (R)-Pantoate:beta-alanine ligase (AMP-forming) (MNXR4088_i), EC 6.3.2.1
   H(+) + diphosphate(3-) + AMP + (R)-pantothenate <=> beta-alanine zwitterion + ATP + (R)-pantoate  (intracellular)
   Genes: H681_20980

6. L-aspartate 1-carboxy-lyase (beta-alanine-forming) (MNXR855_i), EC 4.1.1.11, 4.1.1.15
   H(+) + L-aspartate(1-) <=> CO(2) + beta-alanine zwitterion  (intracellular)
   Genes: H681_20985

7. beta-alanine:2-oxoglutarate aminotransferase (MNXR32735_i), EC 2.6.1.19, 2.6.1.55
   3-oxopropanoate + L-glutamate <=> beta-alanine zwitterion + 2-oxoglutarate  (intracellular)
   Genes: H681_00745

8. S-adenosylmethioninamine:spermidine 3-aminopropyltransferase (MNXR4895_i), EC 2.5.1.16, 2.5.1.22
   H(+) + 5'-S-methyl-5'-thioadenosine + spermine(4+) <=> spermidine(3+) + S-adenosylmethioninaminium  (intracellular)
   Genes: H681_10355

9. 3-Hydroxypropionyl-CoA hydro-lyase (MNXR4458_i), EC 4.2.1.116, 4.2.1.17
   H2O + acryloyl-CoA(4-) <=> 3-hydroxypropanoyl-CoA(4-)  (intracellular)
   Genes: H681_10445 or H681_10490 or H681_10880 or H681_12060 or H681_16260 or H681_19900

Genes: H681_24150, H681_10410, H681_10355, H681_10445, H681_10490, H681_10880, H681_12060, H681_16260, H681_19900, H681_00755, H681_13435, H681_17690, H681_00745, H681_20980, H681_20985